A KEGG organism pathway
Organism: Haemophilus influenzae PittEE (nontypeable) (Prokaryotes > Bacteria > other Gammaproteobacteria > Haemophilus)
Projected from a reference pathway through KEGG orthologs, so not all of it need apply to this organism.

Reaction sequence 1
Step 1: beta-D-Glucose 6-phosphate => D-Glucono-1,5-lactone 6-phosphate. beta-D-Glucose 6-phosphate + NADP+ <=> D-Glucono-1,5-lactone 6-phosphate + NADPH + H+ (R02736, EC 1.1.1.363, 1.1.1.49). Catalysed by glucose-6-phosphate 1-dehydrogenase: CGSHiEE_00190. Alternatively: beta-D-Glucose 6-phosphate + NAD+ <=> D-Glucono-1,5-lactone 6-phosphate + NADH + H+ (R10907, EC 1.1.1.363). Catalysed by glucose-6-phosphate 1-dehydrogenase: CGSHiEE_00190.
Step 2: D-Glucono-1,5-lactone 6-phosphate => 6-Phospho-D-gluconate. D-Glucono-1,5-lactone 6-phosphate + H2O <=> 6-Phospho-D-gluconate (R02035, EC 3.1.1.31). Catalysed by 6-phosphogluconolactonase: CGSHiEE_00195.
Step 3: 6-Phospho-D-gluconate => D-Ribulose 5-phosphate. 6-Phospho-D-gluconate + NADP+ <=> D-Ribulose 5-phosphate + CO2 + NADPH + H+ (R01528, EC 1.1.1.44). Catalysed by 6-phosphogluconate dehydrogenase: CGSHiEE_00210. Alternatively: 6-Phospho-D-gluconate + NAD+ <=> D-Ribulose 5-phosphate + CO2 + NADH + H+ (R10221, EC 1.1.1.343). Catalysed by 6-phosphogluconate dehydrogenase: CGSHiEE_00210.
Step 4: D-Ribulose 5-phosphate <=> D-Xylulose 5-phosphate (R01529, EC 5.1.3.1). Catalysed by ribulose-phosphate 3-epimerase: CGSHiEE_00135, CGSHiEE_08235.
Step 5: From the product of step 3: D-Ribulose 5-phosphate <=> D-Ribose 5-phosphate. D-Ribose 5-phosphate <=> D-Ribulose 5-phosphate (R01056, EC 5.3.1.6). Catalysed by ribose 5-phosphate isomerase A: CGSHiEE_00670.
Step 6: D-Ribose 5-phosphate + D-Xylulose 5-phosphate <=> Sedoheptulose 7-phosphate + D-Glyceraldehyde 3-phosphate. Sedoheptulose 7-phosphate + D-Glyceraldehyde 3-phosphate <=> D-Ribose 5-phosphate + D-Xylulose 5-phosphate (R01641, EC 2.2.1.1). Catalysed by transketolase: CGSHiEE_06900.
Step 7: Sedoheptulose 7-phosphate + D-Glyceraldehyde 3-phosphate <=> D-Erythrose 4-phosphate + D-Fructose 6-phosphate (R08575, EC 2.2.1.2). Catalysed by transaldolase: CGSHiEE_06420.
Step 8: D-Erythrose 4-phosphate + D-Xylulose 5-phosphate <=> D-Fructose 6-phosphate + D-Glyceraldehyde 3-phosphate. D-Fructose 6-phosphate + D-Glyceraldehyde 3-phosphate <=> D-Erythrose 4-phosphate + D-Xylulose 5-phosphate (R01067, EC 2.2.1.1). Catalysed by transketolase: CGSHiEE_06900.
Step 9: D-Fructose 6-phosphate <=> alpha-D-Glucose 6-phosphate. alpha-D-Glucose 6-phosphate <=> D-Fructose 6-phosphate (R13199, EC 5.3.1.9). Catalysed by glucose-6-phosphate isomerase: CGSHiEE_05470.
Step 10: alpha-D-Glucose 6-phosphate <=> beta-D-Glucose 6-phosphate (R02739, EC 5.3.1.9). Catalysed by glucose-6-phosphate isomerase: CGSHiEE_05470.

Reaction sequence 2
Step 1: Glycerone phosphate <=> D-Glyceraldehyde 3-phosphate. D-Glyceraldehyde 3-phosphate <=> Glycerone phosphate (R01015, EC 5.3.1.1). Catalysed by triosephosphate isomerase (TIM): CGSHiEE_08705.
Step 2: D-Glyceraldehyde 3-phosphate <=> 3-Phospho-D-glyceroyl phosphate. D-Glyceraldehyde 3-phosphate + Orthophosphate + NAD+ <=> 3-Phospho-D-glyceroyl phosphate + NADH + H+ (R01061, EC 1.2.1.12). Catalysed by glyceraldehyde 3-phosphate dehydrogenase (phosphorylating): CGSHiEE_03315.
Step 3: 3-Phospho-D-glyceroyl phosphate <=> 3-Phospho-D-glycerate. ATP + 3-Phospho-D-glycerate <=> ADP + 3-Phospho-D-glyceroyl phosphate (R01512, EC 2.7.2.3). Catalysed by phosphoglycerate kinase: pgk (CGSHiEE_00365).
Step 4: 3-Phospho-D-glycerate <=> 2-Phospho-D-glycerate. 2-Phospho-D-glycerate <=> 3-Phospho-D-glycerate (R01518, EC 5.4.2.11). Catalysed by 2,3-bisphosphoglycerate-dependent phosphoglycerate mutase: CGSHiEE_08310.
Step 5: 2-Phospho-D-glycerate <=> Phosphoenolpyruvate. 2-Phospho-D-glycerate <=> Phosphoenolpyruvate + H2O (R00658, EC 4.2.1.11). Catalysed by enolase 1/2/3: CGSHiEE_07310.
Step 6: Phosphoenolpyruvate => Pyruvate. ATP + Pyruvate <=> ADP + Phosphoenolpyruvate (R00200, EC 2.7.1.40). Catalysed by pyruvate kinase: CGSHiEE_05445.

Reaction sequence 3
Step 1: 2-Oxoglutarate + Enzyme N6-(lipoyl)lysine => [Dihydrolipoyllysine-residue succinyltransferase] S-succinyldihydrolipoyllysine. 2-Oxoglutarate + Thiamin diphosphate <=> 3-Carboxy-1-hydroxypropyl-ThPP + CO2 (R00621, EC 1.2.4.2). Catalysed by 2-oxoglutarate dehydrogenase E1 component: CGSHiEE_03740. Then: 3-Carboxy-1-hydroxypropyl-ThPP + Enzyme N6-(lipoyl)lysine <=> [Dihydrolipoyllysine-residue succinyltransferase] S-succinyldihydrolipoyllysine + Thiamin diphosphate (R03316, EC 1.2.4.2). Catalysed by 2-oxoglutarate dehydrogenase E1 component: CGSHiEE_03740. Alternatively: 2-Oxoglutarate + Enzyme N6-(lipoyl)lysine <=> [Dihydrolipoyllysine-residue succinyltransferase] S-succinyldihydrolipoyllysine + CO2 (R01700, EC 1.2.4.2). Catalysed by 2-oxoglutarate dehydrogenase E1 component: CGSHiEE_03740.
Step 2: [Dihydrolipoyllysine-residue succinyltransferase] S-succinyldihydrolipoyllysine => Succinyl-CoA + Enzyme N6-(dihydrolipoyl)lysine. Succinyl-CoA + Enzyme N6-(dihydrolipoyl)lysine <=> CoA + [Dihydrolipoyllysine-residue succinyltransferase] S-succinyldihydrolipoyllysine (R02570, EC 2.3.1.61). Catalysed by 2-oxoglutarate dehydrogenase E2 component (dihydrolipoamide succinyltransferase): kgd (CGSHiEE_03745).
Step 3: Enzyme N6-(dihydrolipoyl)lysine => Enzyme N6-(lipoyl)lysine. Enzyme N6-(dihydrolipoyl)lysine + NAD+ <=> Enzyme N6-(lipoyl)lysine + NADH + H+ (R07618, EC 1.8.1.4). Catalysed by dihydrolipoyl dehydrogenase: CGSHiEE_03895.
Step 4: Succinyl-CoA <=> Succinate. ATP + Succinate + CoA <=> ADP + Orthophosphate + Succinyl-CoA (R00405, EC 6.2.1.5). Catalysed by succinyl-CoA synthetase alpha subunit: CGSHiEE_06055; succinyl-CoA synthetase beta subunit: cysB (CGSHiEE_06060).
Step 5: Succinate <=> Fumarate. Quinone + Succinate <=> Hydroquinone + Fumarate (R02164, EC 1.3.5.1). Catalysed by succinate dehydrogenase flavoprotein subunit: CGSHiEE_07885; succinate dehydrogenase iron-sulfur subunit: CGSHiEE_07890; succinate dehydrogenase subunit C: CGSHiEE_07895; succinate dehydrogenase subunit D: CGSHiEE_07900.
Step 6: Fumarate <=> (S)-Malate. (S)-Malate <=> Fumarate + H2O (R01082, EC 4.2.1.2). Catalysed by fumarate hydratase, class II: CGSHiEE_04570.
Step 7: (S)-Malate <=> Oxaloacetate. (S)-Malate + NAD+ <=> Oxaloacetate + NADH + H+ (R00342, EC 1.1.1.37). Catalysed by malate dehydrogenase: CGSHiEE_05985.

Reaction sequence 4
Step 1: 3-Phospho-D-glycerate => 3-Phosphonooxypyruvate. 3-Phospho-D-glycerate + NAD+ <=> 3-Phosphonooxypyruvate + NADH + H+ (R01513, EC 1.1.1.95). Catalysed by D-3-phosphoglycerate dehydrogenase / 2-oxoglutarate reductase: CGSHiEE_00665.
Step 2: 3-Phosphonooxypyruvate => O-Phospho-L-serine. O-Phospho-L-serine + 2-Oxoglutarate <=> 3-Phosphonooxypyruvate + L-Glutamate (R04173, EC 2.6.1.52). Catalysed by phosphoserine aminotransferase: CGSHiEE_06205.
Step 3: O-Phospho-L-serine => L-Serine. O-Phospho-L-serine + H2O <=> L-Serine + Orthophosphate (R00582, EC 3.1.3.3). Catalysed by phosphoserine phosphatase: serB (CGSHiEE_06895).

Reaction sequence 5
Step 1: L-Serine => O-Acetyl-L-serine. L-Serine + Acetyl-CoA <=> O-Acetyl-L-serine + CoA (R00586, EC 2.3.1.30). Catalysed by serine O-acetyltransferase: cysE (CGSHiEE_02005).
Step 2: O-Acetyl-L-serine + Hydrogen sulfide => L-Cysteine. O-Acetyl-L-serine + Hydrogen sulfide <=> L-Cysteine + Acetate (R00897, EC 2.5.1.47). Catalysed by cysteine synthase: CGSHiEE_06545.

Reaction sequence 6
Step 1: Acetyl-CoA <=> Acetyl phosphate. Acetyl-CoA + Orthophosphate <=> CoA + Acetyl phosphate (R00230, EC 2.3.1.8). Catalysed by phosphate acetyltransferase: CGSHiEE_06025.
Step 2: Acetyl phosphate <=> Acetate. ATP + Acetate <=> ADP + Acetyl phosphate (R00315, EC 2.7.2.1). Catalysed by acetate kinase: CGSHiEE_06020.

Reaction sequence 7 (genes listed for only part of it)
Step 1: CO2 + D-Ribulose 1,5-bisphosphate => 3-Phospho-D-glycerate. Reaction R00024. No gene is listed for this step.
Step 2: 3-Phospho-D-glycerate <=> 3-Phospho-D-glyceroyl phosphate. Reaction R01512 (pgk), as in step 3 of reaction sequence 2.
Step 3: 3-Phospho-D-glyceroyl phosphate <=> D-Glyceraldehyde 3-phosphate. Reaction R01061 (CGSHiEE_03315), as in step 2 of reaction sequence 2.
Step 4: D-Glyceraldehyde 3-phosphate <=> Glycerone phosphate. Reaction R01015 (CGSHiEE_08705), as in step 1 of reaction sequence 2.
Step 5: D-Glyceraldehyde 3-phosphate + Glycerone phosphate <=> D-Fructose 1,6-bisphosphate. D-Fructose 1,6-bisphosphate <=> Glycerone phosphate + D-Glyceraldehyde 3-phosphate (R01068, EC 4.1.2.13). Catalysed by fructose-bisphosphate aldolase, class II: CGSHiEE_00370.
Step 6: D-Fructose 1,6-bisphosphate => D-Fructose 6-phosphate. D-Fructose 1,6-bisphosphate + H2O <=> D-Fructose 6-phosphate + Orthophosphate (R00762, EC 3.1.3.11). Catalysed by fructose-1,6-bisphosphatase I: CGSHiEE_05925.
Step 7: D-Fructose 6-phosphate + D-Glyceraldehyde 3-phosphate <=> D-Erythrose 4-phosphate + D-Xylulose 5-phosphate. Reaction R01067 (CGSHiEE_06900), as in step 8 of reaction sequence 1.
Step 8: D-Erythrose 4-phosphate + Glycerone phosphate => Sedoheptulose 1,7-bisphosphate. Sedoheptulose 1,7-bisphosphate <=> Glycerone phosphate + D-Erythrose 4-phosphate (R01829, EC 4.1.2.13). Catalysed by fructose-bisphosphate aldolase, class II: CGSHiEE_00370.
Step 9: From the product of step 7: D-Erythrose 4-phosphate + D-Fructose 6-phosphate <=> Sedoheptulose 7-phosphate + D-Glyceraldehyde 3-phosphate. Reaction R08575 (CGSHiEE_06420), as in step 7 of reaction sequence 1.
Step 10: From the product of step 8: Sedoheptulose 1,7-bisphosphate => Sedoheptulose 7-phosphate. Reaction R01845. No gene is listed for this step.
Step 11: Sedoheptulose 7-phosphate + D-Glyceraldehyde 3-phosphate <=> D-Ribose 5-phosphate + D-Xylulose 5-phosphate. Reaction R01641 (CGSHiEE_06900), as in step 6 of reaction sequence 1.
Step 12: D-Ribose 5-phosphate <=> D-Ribulose 5-phosphate. Reaction R01056 (CGSHiEE_00670), as in step 5 of reaction sequence 1.
Step 13: From the product of step 11: D-Xylulose 5-phosphate <=> D-Ribulose 5-phosphate. Reaction R01529 (CGSHiEE_00135, CGSHiEE_08235), as in step 4 of reaction sequence 1.
Step 14: D-Ribulose 5-phosphate => D-Ribulose 1,5-bisphosphate. Reaction R01523. No gene is listed for this step.

Reaction sequence 8 (genes listed for only part of it)
Step 1: Glycine => L-Serine. 5,10-Methylenetetrahydrofolate + Glycine + H2O <=> Tetrahydrofolate + L-Serine (R00945, EC 2.1.2.1). Catalysed by glycine hydroxymethyltransferase: CGSHiEE_07580.
Step 2: L-Serine => Hydroxypyruvate. Reaction R00588. No gene is listed for this step.
Step 3: Hydroxypyruvate => D-Glycerate. D-Glycerate + NAD+ <=> Hydroxypyruvate + NADH + H+ (R01388, EC 1.1.1.29). Catalysed by glycerate dehydrogenase: CGSHiEE_05360.
Step 4: D-Glycerate => 2-Phospho-D-glycerate. Reaction R08572. No gene is listed for this step.
Step 5: 2-Phospho-D-glycerate <=> Phosphoenolpyruvate. Reaction R00658 (CGSHiEE_07310), as in step 5 of reaction sequence 2.
Step 6: Phosphoenolpyruvate => Oxaloacetate. Orthophosphate + Oxaloacetate <=> H2O + Phosphoenolpyruvate + CO2 (R00345, EC 4.1.1.31). Catalysed by phosphoenolpyruvate carboxylase: CGSHiEE_05850.
Step 7: Oxaloacetate <=> (S)-Malate. Reaction R00342 (CGSHiEE_05985), as in step 7 of reaction sequence 3.
Step 8: (S)-Malate => L-Malyl-CoA. Reaction R01256. No gene is listed for this step.
Step 9: L-Malyl-CoA <=> Glyoxylate. Reaction R00473. No gene is listed for this step.
Step 10: Glyoxylate => Glycine. Reaction R00588. No gene is listed for this step.

Reaction sequence 9 (genes listed for only part of it)
Step 1: D-Gluconic acid => 2-Dehydro-3-deoxy-D-gluconate. Reaction R01538. No gene is listed for this step.
Step 2: 2-Dehydro-3-deoxy-D-gluconate => 2-Dehydro-3-deoxy-6-phospho-D-gluconate. ATP + 2-Dehydro-3-deoxy-D-gluconate <=> ADP + 2-Dehydro-3-deoxy-6-phospho-D-gluconate (R01541, EC 2.7.1.45). Catalysed by 2-dehydro-3-deoxygluconokinase: CGSHiEE_03055.
Step 3: 2-Dehydro-3-deoxy-6-phospho-D-gluconate <=> D-Glyceraldehyde 3-phosphate + Pyruvate (R05605, EC 4.1.2.14). Catalysed by 2-dehydro-3-deoxyphosphogluconate aldolase / (4S)-4-hydroxy-2-oxoglutarate aldolase: CGSHiEE_03065.
Step 4: D-Glyceraldehyde 3-phosphate <=> 3-Phospho-D-glyceroyl phosphate. Reaction R01061 (CGSHiEE_03315), as in step 2 of reaction sequence 2.
Step 5: 3-Phospho-D-glyceroyl phosphate <=> 3-Phospho-D-glycerate. Reaction R01512 (pgk), as in step 3 of reaction sequence 2.

Further reactions
Acetyl-CoA => Malonyl-CoA. ATP + Acetyl-CoA + HCO3- <=> ADP + Orthophosphate + Malonyl-CoA (R00742, EC 6.4.1.2). Catalysed by acetyl-CoA carboxylase, biotin carboxylase subunit: CGSHiEE_07100; acetyl-CoA carboxylase carboxyl transferase subunit alpha: CGSHiEE_00965; acetyl-CoA carboxylase carboxyl transferase subunit beta: CGSHiEE_04050; acetyl-CoA carboxylase biotin carboxyl carrier protein: CGSHiEE_07105.
D-Fructose 6-phosphate => D-Fructose 1,6-bisphosphate. ATP + D-Fructose 6-phosphate <=> ADP + D-Fructose 1,6-bisphosphate (R00756, EC 2.7.1.11). Catalysed by 6-phosphofructokinase 1: CGSHiEE_07055.
Hydrogen peroxide => Oxygen. 2 Hydrogen peroxide <=> Oxygen + 2 H2O (R00009, EC 1.11.1.6). Catalysed by catalase: eno (CGSHiEE_07335).
Glycine => Ammonia. Glycine + Tetrahydrofolate + NAD+ <=> 5,10-Methylenetetrahydrofolate + Ammonia + CO2 + NADH + H+ (R01221, EC 1.4.1.27). Catalysed by dihydrolipoyl dehydrogenase: CGSHiEE_03895.
10-Formyltetrahydrofolate => 5,10-Methenyltetrahydrofolate. 5,10-Methenyltetrahydrofolate + H2O <=> 10-Formyltetrahydrofolate + H+ (R01655, EC 3.5.4.9). Catalysed by methylenetetrahydrofolate dehydrogenase (NADP+) / methenyltetrahydrofolate cyclohydrolase: CGSHiEE_02020.
5,10-Methenyltetrahydrofolate => 5,10-Methylenetetrahydrofolate. 5,10-Methylenetetrahydrofolate + NADP+ <=> 5,10-Methenyltetrahydrofolate + NADPH (R01220, EC 1.5.1.5). Catalysed by methylenetetrahydrofolate dehydrogenase (NADP+) / methenyltetrahydrofolate cyclohydrolase: CGSHiEE_02020.
5,10-Methylenetetrahydrofolate => 5-Methyltetrahydrofolate. 5-Methyltetrahydrofolate + NAD+ <=> 5,10-Methylenetetrahydrofolate + NADH + H+ (R07168, EC 1.5.1.54). Catalysed by methylenetetrahydrofolate reductase (NADH): metF (CGSHiEE_04820).
Oxaloacetate => Phosphoenolpyruvate. ATP + Oxaloacetate <=> ADP + Phosphoenolpyruvate + CO2 (R00341, EC 4.1.1.49). Catalysed by phosphoenolpyruvate carboxykinase (ATP): CGSHiEE_08015.
(S)-Malate <=> Pyruvate + CO2. (S)-Malate + NADP+ <=> Pyruvate + CO2 + NADPH + H+ (R00216, EC 1.1.1.40). Catalysed by malate dehydrogenase (oxaloacetate-decarboxylating)(NADP+): CGSHiEE_03975.
Dihydrolipoylprotein => Lipoylprotein. Dihydrolipoylprotein + NAD+ <=> Lipoylprotein + NADH + H+ (R03815, EC 1.8.1.4). Catalysed by dihydrolipoyl dehydrogenase: CGSHiEE_03895.
D-Ribose 5-phosphate <=> 5-Phospho-alpha-D-ribose 1-diphosphate. ATP + D-Ribose 5-phosphate <=> AMP + 5-Phospho-alpha-D-ribose 1-diphosphate (R01049, EC 2.7.6.1). Catalysed by ribose-phosphate pyrophosphokinase: CGSHiEE_05695.
Pyruvate => Acetyl-CoA. Pyruvate + CoA + NAD+ <=> Acetyl-CoA + CO2 + NADH + H+ (R00209, EC 1.2.1.104). Catalysed by pyruvate dehydrogenase E1 component: aceE (CGSHiEE_03905); dihydrolipoyl dehydrogenase: CGSHiEE_03895; pyruvate dehydrogenase E2 component (dihydrolipoyllysine-residue acetyltransferase): CGSHiEE_03900.
2-Oxoglutarate => Succinyl-CoA. 2-Oxoglutarate + CoA + NAD+ <=> Succinyl-CoA + CO2 + NADH + H+ (R08549, EC 1.2.1.105). Catalysed by 2-oxoglutarate dehydrogenase E1 component: CGSHiEE_03740; dihydrolipoyl dehydrogenase: CGSHiEE_03895; 2-oxoglutarate dehydrogenase E2 component (dihydrolipoamide succinyltransferase): kgd.
alpha-D-Glucose 6-phosphate <=> beta-D-Fructose 6-phosphate (R02740, EC 5.3.1.9). Catalysed by glucose-6-phosphate isomerase: CGSHiEE_05470.
L-Serine => Ammonia + Pyruvate. L-Serine <=> Pyruvate + Ammonia (R00220, EC 4.3.1.17, 4.3.1.19). Catalysed by L-serine dehydratase: CGSHiEE_01620; threonine dehydratase: CGSHiEE_08420.
Ammonia => Carbamoyl phosphate. ATP + Ammonia + HCO3- <=> ADP + Carbamoyl phosphate + H2O (R00150, EC 2.7.2.2). Catalysed by carbamate kinase: CGSHiEE_09190.
Formate => CO2. Formate + NAD+ <=> H+ + CO2 + NADH (R00519, EC 1.17.1.9). Catalysed by formate dehydrogenase major subunit: CGSHiEE_03285, CGSHiEE_03290; formate dehydrogenase iron-sulfur subunit: CGSHiEE_03280; formate dehydrogenase subunit gamma: CGSHiEE_03275.
Formaldehyde => Formate. S-Formylglutathione + H2O <=> Formate + Glutathione (R00527, EC 3.1.2.12). Catalysed by S-formylglutathione hydrolase: CGSHiEE_02340.
Formaldehyde => Formate. S-(Hydroxymethyl)glutathione + NAD+ <=> S-Formylglutathione + NADH + H+ (R06983, EC 1.1.1.284). Catalysed by S-(hydroxymethyl)glutathione dehydrogenase / alcohol dehydrogenase: CGSHiEE_02335.

This pathway is Carbon metabolism - Haemophilus influenzae PittEE (nontypeable).
KEGG pathway hip01200
Class: Pathway map

Modules complete in this genome
Serine biosynthesis, glycerate-3P => serine (M00020)
Cysteine biosynthesis, serine => cysteine (M00021)
Citrate cycle, second carbon oxidation, 2-oxoglutarate => oxaloacetate (M00011)
Glycolysis, core module involving three-carbon compounds (M00002)
Pentose phosphate pathway (Pentose phosphate cycle) (M00004)
PRPP biosynthesis, ribose-5P => PRPP (M00005)
Pentose phosphate pathway, oxidative phase, glucose-6P => ribulose-5P (M00006)
Pentose phosphate pathway, non-oxidative phase, fructose-6P => ribose-5P (M00007)
Phosphate acetyltransferase-acetate kinase pathway, acetyl-CoA => acetate (M00579)
CAM (Crassulacean acid metabolism), dark (M00168)
Pyruvate oxidation, pyruvate => acetyl-CoA (M00307)
